filtered-Reactions.tbl (DriesClose/Validation-PaRMMoSaHN): adenosine ribonucleotides de novo biosynthesis
Organism: an organism or community that the file does not name
3 reactions and 2 genes.

- H+ + ATP + AMP <-> 2 ADP in the cytosol. ATP:AMP phosphotransferase (EC 2.7.4.3), encoded by NOEMGP_16245.
- GTP + L-Aspartate + IMP -> 2 H+ + Phosphate + GDP + Adenylosuccinate in the cytosol. IMP:L-aspartate ligase (GDP-forming) (EC 6.3.4.4), encoded by NOEMGP_04600.
- H+ + ATP + dAMP <-> ADP + dADP in the cytosol. ATP:dAMP phosphotransferase (EC 2.7.4.3), encoded by NOEMGP_16245.